One subsystem of AGORA2 Escherichia coli EC1863, a genome-scale metabolic model of Escherichia coli EC1863, version 2.01: 29 reactions and 32 genes.

reaction | equation | compartment | EC | gene rule | PMID
4-amino-4-deoxychorismate synthase | chorismate + L-glutamine -> 4-amino-4-deoxychorismate + L-glutamate | cytosol | 2.6.1.85 | 1005548.3.2019_22.peg or 1005548.3.3846_21.peg | -
4-aminobenzoate synthase | 4-amino-4-deoxychorismate -> 4-Aminobenzoate + proton + Pyruvate | cytosol | 4.1.3.38 | 1005548.3.1179.peg | -
dihydropteroate synthase | 2-Amino-4-hydroxy-6-hydroxymethyl-7,8-dihydropteridine + 4-Aminobenzoate -> Dihydropteroate + Water | cytosol | 2.5.1.15 | (ECEC1863_RS07555 or WP_000764731.1) or WP_000445231.1 | -
dihydrofolate synthase | ATP + Dihydropteroate + L-glutamate -> ADP + 7,8-Dihydrofolate + proton + hydrogenphosphate | cytosol | 6.3.2.12 | 1005548.3.2740_11_19.peg | -
dihydrofolate reductase | 7,8-Dihydrofolate + Nicotinamide adenine dinucleotide phosphate <-> Folate + Nicotinamide adenine dinucleotide phosphate - reduced | cytosol | 1.5.1.3 | ECEC1863_RS16155 or (WP_000624372.1 or ECEC1863_RS01065) | -
Dihydrofolate Reductase | 7,8-Dihydrofolate + proton + Nicotinamide adenine dinucleotide phosphate - reduced <-> Nicotinamide adenine dinucleotide phosphate + 5,6,7,8-Tetrahydrofolate | cytosol | 1.5.1.3 | 1005548.3.5081_12.peg | -
5-Formyltetrahydrofolate:L-glutamate N-formiminotransferase | 5-formyltetrahydrofolate(2-) + L-glutamate <-> proton + N-Formyl-L-glutamate + 5,6,7,8-Tetrahydrofolate | cytosol | - | WP_000004459.1 or ECEC1863_RS07080 | -
TetrahydrofolateL-glutamate gamma-ligase (ADP-forming) | ATP + L-glutamate + 5,6,7,8-Tetrahydrofolate -> ADP + proton + hydrogenphosphate + Tetrahydrofolyl-[Glu](2) | cytosol | 6.3.2.17 | 1005548.3.2740_11_19.peg | -
Glutamate formiminotransferase (EC 2.1.2.5) @ Glutamate formyltransferase | 5-Formiminotetrahydrofolate + L-glutamate <-> N-Formimidoyl-L-glutamate + proton + 5,6,7,8-Tetrahydrofolate | cytosol | 2.1.2.5 | ECEC1863_RS07080 or WP_000004459.1 | -
Glycine Cleavage System | Glycine + Nicotinamide adenine dinucleotide + 5,6,7,8-Tetrahydrofolate -> Carbon dioxide + 5,10-Methylenetetrahydrofolate + Nicotinamide adenine dinucleotide - reduced + Ammonium | cytosol | 2.1.2.10 | ECEC1863_RS10800 or WP_001028610.1 | -
methylenetetrahydrofolate reductase NADPH2 | 5-Methyltetrahydrofolate + Nicotinamide adenine dinucleotide phosphate <-> 2 proton + 5,10-Methylenetetrahydrofolate + Nicotinamide adenine dinucleotide phosphate - reduced | cytosol | 1.5.1.20 | WP_001008791.1 or ECEC1863_RS03525 | -
Methylenetetrahydrofolate Dehydrogenase (NADP) | 5,10-Methylenetetrahydrofolate + Nicotinamide adenine dinucleotide phosphate <-> 5,10-Methenyltetrahydrofolate + Nicotinamide adenine dinucleotide phosphate - reduced | cytosol | 1.5.1.5 | ECEC1863_RS22925 and ECEC1863_RS22925 | -
aminomethyltransferase | 5-formyltetrahydrofolate(2-) + proton <-> Water + 5,10-Methenyltetrahydrofolate | cytosol | - | WP_001028610.1 or ECEC1863_RS10800 | -
Methenyltetrahydrofolate Cyclohydrolase | Water + 5,10-Methenyltetrahydrofolate <-> 10-Formyltetrahydrofolate + proton | cytosol | 3.5.4.9 | ECEC1863_RS22925 and ECEC1863_RS22925 | -
Folylpolyglutamate Synthetase (10Fthf) | 10-Formyltetrahydrofolate + ATP + 4 L-glutamate -> 10-formyltetrahydrofolate-[Glu](5) + ADP + 3 Water + proton + hydrogenphosphate | cytosol | 6.3.2.17 | ECEC1863_RS11905 and ECEC1863_RS11905 | -
formyltetrahydrofolate deformylase | 10-Formyltetrahydrofolate + Water -> Formate + proton + 5,6,7,8-Tetrahydrofolate | cytosol | 3.5.1.10 | ECEC1863_RS18145 or WP_000555853.1 | -
rxn03005 | N2-Formyl-N1-(5-phospho-D-ribosyl)glycinamide + 2 proton + 5,6,7,8-Tetrahydrofolate <-> N1-(5-Phospho-D-ribosyl)glycinamide + Water + 5,10-Methenyltetrahydrofolate | cytosol | - | WP_001028610.1 or ECEC1863_RS10800 | -
dihydropteroate synthase | 2-Amino-4-hydroxy-6-hydroxymethyl-7,8-dihydropteridine diphosphate + 4-Aminobenzoate -> Dihydropteroate + Diphosphate | cytosol | 2.5.1.15 | 1005548.3.3687.peg | -
alkaline phosphatase (Dihydroneopterin) | 7,8-dihydroneopterin 3-triphosphate(4-) + 3 Water -> Dihydroneopterin + 2 proton + 3 hydrogenphosphate | cytosol | 3.1.3.1 | WP_001301493.1 or ECEC1863_RS23675 | -
dihydroneopterin aldolase | Dihydroneopterin -> 2-Amino-4-hydroxy-6-hydroxymethyl-7,8-dihydropteridine + glycolaldehyde | cytosol | 4.1.2.25 | 1005548.3.3566_7.peg | -
2-amino-4-hydroxy-6-hydroxymethyldihydropteridine diphosphokinase | 2-Amino-4-hydroxy-6-hydroxymethyl-7,8-dihydropteridine + ATP -> 2-Amino-4-hydroxy-6-hydroxymethyl-7,8-dihydropteridine diphosphate + AMP + proton | cytosol | 2.7.6.3 | 1005548.3.5178.peg | -
Meso-diaminopimelate D-dehydrogenase | meso-2,6-Diaminoheptanedioate + Water + Nicotinamide adenine dinucleotide phosphate <-> proton + L-2-Amino-6-oxopimelate + Nicotinamide adenine dinucleotide phosphate - reduced + Ammonium | cytosol | 1.4.1.16 | 1005548.3.3310.peg | -
Dihydroneopterin triphosphate pyrophosphatase | 7,8-dihydroneopterin 3-triphosphate(4-) + Water -> Dihydroneopterin monophosphate + proton + Diphosphate | cytosol | 3.6.1.- | - | -
Dihydroneopterin monophosphate dephosphorylase | Dihydroneopterin monophosphate + Water -> Dihydroneopterin + hydrogenphosphate | cytosol | 3.6.1.- | - | -
5-Formethyltetrahydrofolate Cyclo-Ligase | 5-formyltetrahydrofolate(2-) + ATP -> ADP + 5,10-Methenyltetrahydrofolate + hydrogenphosphate | cytosol | 6.3.3.2 | ECEC1863_RS08850 or WP_000192748.1 | -
GTP 7, 8-8, 9-Dihydrolase | GTP + Water -> Formamidopyrimidine nucleoside triphosphate | cytosol | 3.5.4.16 | ECEC1863_RS12670 or (ECEC1863_RS04865 or WP_001065705.1) | -
Formamidopyrimidine Nucleoside Triphosphate 7, 8-8, 9-Dihydrolase | Formamidopyrimidine nucleoside triphosphate + Water -> 2,5-Diaminopyrimidine nucleoside triphosphate + Formate + proton | cytosol | 3.5.4.16 | ECEC1863_RS12670 or (WP_001065705.1 or ECEC1863_RS04865) | -
GTP 7, 8-8, 9-Dihydrolase | 2,5-Diaminopyrimidine nucleoside triphosphate -> 2,5-Diamino-6-(5-triphosphoryl-3,4-trihydroxy-2-oxopentyl)- amino-4-oxopyrimidine | cytosol | 3.5.4.16 | ECEC1863_RS12670 or (WP_001065705.1 or ECEC1863_RS04865) | -
2-Amino-4-Hydroxy-6- (Erythro-1, 2, 3-Trihydroxypropyl) Dihydropteridine Triphosphate 7, 8-8, 9-Dihydrolase | 7,8-dihydroneopterin 3-triphosphate(4-) + Water -> 2,5-Diamino-6-(5-triphosphoryl-3,4-trihydroxy-2-oxopentyl)- amino-4-oxopyrimidine | cytosol | 3.5.4.16 | ECEC1863_RS12670 or (WP_001065705.1 or ECEC1863_RS04865) | -

Genes: WP_000004459.1, ECEC1863_RS07080, 1005548.3.1179.peg, 1005548.3.2019_22.peg, 1005548.3.3846_21.peg, WP_001301493.1, ECEC1863_RS23675, 1005548.3.3310.peg, ECEC1863_RS16155, WP_000624372.1, ECEC1863_RS01065, 1005548.3.5081_12.peg, 1005548.3.2740_11_19.peg, 1005548.3.3566_7.peg, ECEC1863_RS07555, WP_000764731.1, WP_000445231.1, 1005548.3.3687.peg, WP_001028610.1, ECEC1863_RS10800, ECEC1863_RS11905, ECEC1863_RS08850, WP_000192748.1, ECEC1863_RS18145, WP_000555853.1, 1005548.3.5178.peg, WP_001008791.1, ECEC1863_RS03525, ECEC1863_RS22925, ECEC1863_RS12670, ECEC1863_RS04865, WP_001065705.1

Subsystem: Folate metabolism